protein (wtscott31/megasphaera-mjr8396c-gem): PWY-8140
Organism: an organism or community that the file does not name
5 reactions and 2 genes.

- L-Glutamine <=> D-Glutamine in the cytosol. glutamine racemase (EC 5.1.1.10, 5.1.1.1), encoded by WP_003808927.1 or WP_033499216.1.
- L-Serine <=> D-Serine in the cytosol. serine racemase (EC 5.1.1.10, 5.1.1.1), encoded by WP_003808927.1 or WP_033499216.1.
- Ornithine <=> D-Ornithine in the cytosol. ornithine racemase (EC 5.1.1.10, 5.1.1.1), encoded by WP_003808927.1 or WP_033499216.1.
- L-Cysteine <=> D-Cysteine in the cytosol. 2-Amino-3-mercaptopropionic acid racemase (EC 5.1.1.10, 5.1.1.1), encoded by WP_003808927.1 or WP_033499216.1.
- L-Amino acid <=> D-Amino acid in the cytosol. amino-acid racemase (EC 5.1.1.10, 5.1.1.1), encoded by WP_003808927.1 or WP_033499216.1.